D-Glutamine and D-glutamate metabolism in Lacticaseibacillus casei T71499
Subsystem of Lactobacillus casei T71499 (Tjmoutinho/Lactobacillus), a genome-scale metabolic model of Lacticaseibacillus casei T71499. It holds 3 reactions and 3 genes.
The model file names no subsystems; reactions are grouped by the subsystem or pathway that their identifiers have in BiGG, VMH, KEGG or MetaCyc, so a group may be only a fragment of its pathway.

- L-Glutamate <=> D-Glutamate in the cytosol. glutamate racemase (EC 5.1.1.3), encoded by 1051658_._3_._peg_._859 or 1051658_._3_._peg_._104.
- ATP + D-Glutamate + UDP-N-acetylmuramoyl-L-alanine => ADP + Phosphate + H+ + UDP-N-acetylmuramoyl-L-alanyl-D-glutamate in the cytosol. UDP-N-acetylmuramoyl-L-alanine:D-glutamate ligase(ADP-forming) (EC 6.3.2.9), encoded by 1051658_._3_._peg_._1306.
- ATP + L-Alanine + UDP-MurNAc => ADP + Phosphate + H+ + UDP-N-acetylmuramoyl-L-alanine in the cytosol. UDP-N-acetylmuramate:L-alanine ligase (ADP-forming) (EC 6.3.2.8), no gene assigned.